Terpenoid backbone biosynthesis in Fusobacterium necrophorum subsp. funduliforme
Subsystem of 143387.63 (emmamglass/PATHGENN), a genome-scale metabolic model of Fusobacterium necrophorum subsp. funduliforme. It holds 11 reactions and 10 genes.
The model file names no subsystems; reactions are grouped by the subsystem or pathway that their identifiers have in BiGG, VMH, KEGG or MetaCyc, so a group may be only a fragment of its pathway.
Gene identifiers with a prefix, such as fnf:BSQ88_08835, appear to be sequence matches in KEGG and can belong to other species.

- 2-C-methyl-D-erythritol2-4-cyclodiphosphate + CMP -> 2-phospho-4--cytidine5-diphospho-2-C-methyl-D-erythritol in the cytosol. 2-C-methyl-D-erythritol 2,4-cyclodiphosphate synthase (EC 4.6.1.12), encoded by fnf:BSQ88_08835.
- 4--cytidine5-diphospho-2-C-methyl-D-erythritol + ATP <-> ADP + H+ + 2-phospho-4--cytidine5-diphospho-2-C-methyl-D-erythritol in the cytosol. Cdp-Me Kinase (EC 2.7.1.148), encoded by fnf:BSQ88_10250.
- 2 H+ + 2-C-methyl-D-erythritol2-4-cyclodiphosphate + 2 Reducedferredoxin <-> H2O + 1-Hydroxy-2-methyl-2-butenyl 4-diphosphate + 2 Oxidizedferredoxin in the cytosol. (E)-4-hydroxy-3-methylbut-2-en-1-yl-diphosphate:oxidized ferredoxin (EC 1.17.7.1), encoded by fnf:BSQ88_01595.
- 1-Hydroxy-2-methyl-2-butenyl 4-diphosphate + NADH + H+ -> DMAPP + H2O + NAD in the cytosol. (E)-4-hydroxy-3-methylbut-2-en-1-yl diphosphate reductase (EC 1.17.1.2), encoded by elim:B2M23_19165 or fnf:BSQ88_09990.
- Isopentenyldiphosphate + DMAPP -> PPi + H+ + Geranyldiphosphate in the cytosol. (2E,6E)-farnesyl diphosphate synthetase (EC 2.5.1.1), encoded by fnf:BSQ88_02630.
- Geranyldiphosphate + Isopentenyldiphosphate -> PPi + H+ + Farnesyldiphosphate in the cytosol. (2E,6E)-farnesyl diphosphate synthase (EC 2.5.1.10), encoded by fnf:BSQ88_02630.
- 4 Isopentenyldiphosphate + Farnesyldiphosphate -> all-trans-Heptaprenyl diphosphate + 4 PPi + 4 H+ in the cytosol. Heppp Synthase (EC 2.5.1.30), encoded by fnf:BSQ88_00905 or sth:STH903.
- Isopentenyldiphosphate + Farnesyldiphosphate -> Geranylgeranyl diphosphate + PPi + H+ in the cytosol. Trans,Trans-Farnesyl-Diphosphate:Isopentenyl-Diphosphate Farnesyltranstransferase (EC 2.5.1.29), encoded by fnf:BSQ88_02630.
- NADPH + H+ + 1-Hydroxy-2-methyl-2-butenyl 4-diphosphate -> H2O + NADP + Isopentenyldiphosphate in the cytosol. (E)-4-hydroxy-3-methylbut-2-en-1-yl diphosphate reductase (EC 1.17.1.2), encoded by elim:B2M23_19165 or fnf:BSQ88_09990.
- trans,trans,cis-Geranylgeranyl diphosphate + 7 Isopentenyldiphosphate -> 7 PPi + 7 H+ + Bactoprenyl diphosphate in the cytosol. Di-Trans,Poly-Cis-Decaprenyl-Diphosphate:Isopentenyl-Diphosphate (EC 2.5.1.31), encoded by fnf:BSQ88_09620.
- 2-C-methyl-D-erythritol4-phosphate + NADP <-> NADPH + H+ + 1-deoxy-D-xylulose5-phosphate in the cytosol. 1-Deoxy-D-xylulose-5-phosphate isomeroreductase (EC 1.1.1.267), encoded by fnf:BSQ88_09610.